filtered-Reactions.tbl (DriesClose/Validation-PaRMMoSaHN): glutathione degradation (DUG pathway-yeast)
Organism: an organism or community that the file does not name
12 reactions and 2 genes.

- H2O + Cys-Gly => L-Cysteine + Glycine in the cytosol. L-cysteinylglycine dipeptidase (EC 3.4.13.18), encoded by NOEMGP_02995 or NOEMGP_09650. KEGG R00899; MetaNetX MNXR95828.
- H2O + Carnosine <=> beta-Alanine + L-Histidine in the cytosol. Nalpha-(beta-alanyl)-L-histidine hydrolase (EC 3.4.13.18), encoded by NOEMGP_02995 or NOEMGP_09650. KEGG R01166; MetaNetX MNXR106849.
- H2O + Homocarnosine <=> L-Histidine + GABA in the cytosol. alpha-Aminobutyryl histidine hydrolase (EC 3.4.13.18), encoded by NOEMGP_02995 or NOEMGP_09650. KEGG R01992; MetaNetX MNXR95133.
- H2O + L-alanine-L-glutamate <=> L-Glutamate + L-Alanine in the cytosol. L-alanyl-gamma-L-glutamate peptidase (EC 3.4.13.18), encoded by NOEMGP_02995 or NOEMGP_09650. MetaNetX MNXR101011.
- H2O + ala-L-asp-L => L-Aspartate + L-Alanine in the cytosol. aminopeptidase (EC 3.4.13.18), encoded by NOEMGP_02995 or NOEMGP_09650. MetaNetX MNXR123344.
- H2O + Gly-Met => L-Methionine + Glycine in the cytosol. aminopeptidase (EC 3.4.13.18), encoded by NOEMGP_02995 or NOEMGP_09650. MetaNetX MNXR123343.
- H2O + gly-asp-L => L-Aspartate + Glycine in the cytosol. aminopeptidase (EC 3.4.13.18), encoded by NOEMGP_02995 or NOEMGP_09650. MetaNetX MNXR123354.
- H2O + Ala-Gln => L-Glutamine + L-Alanine in the cytosol. aminopeptidase (EC 3.4.13.18), encoded by NOEMGP_02995 or NOEMGP_09650. MetaNetX MNXR123345.
- H2O + L-alanylglycine => L-Alanine + Glycine in the cytosol. aminopeptidase (EC 3.4.13.18), encoded by NOEMGP_02995 or NOEMGP_09650. MetaNetX MNXR123346.
- H2O + Ala-His => L-Alanine + L-Histidine in the cytosol. aminopeptidase (EC 3.4.13.18), encoded by NOEMGP_02995 or NOEMGP_09650. MetaNetX MNXR123347.
- H2O + Ala-Leu => L-Alanine + L-Leucine in the cytosol. aminopeptidase (EC 3.4.13.18), encoded by NOEMGP_02995 or NOEMGP_09650. MetaNetX MNXR123348.
- H2O + Gly-Gln => L-Glutamine + Glycine in the cytosol. aminopeptidase (EC 3.4.13.18), encoded by NOEMGP_02995 or NOEMGP_09650. MetaNetX MNXR123351.